One subsystem of AGORA2 Escherichia coli KTE5, a genome-scale metabolic model of Escherichia coli KTE5, version 2.01: 8 reactions and 9 genes.

1. CMP-N-acetylneuraminate:alpha-N-acetylneuraminyl-2,3-beta-D-galactoside alpha-2,8-N-acetylneuraminyltransferase
   CMP-N-acetyl-beta-neuraminate(2-) + alpha-N-acetylneuraminosyl-(2->3)-beta-D-galactosyl-(1->4)-beta-D-glucosylceramide(1-) ⇌ CMP + GD3 + H+  (cytosol)
   Genes: WP_000347226.1 or WCE_RS23740

2. CMP-N-acetylneuraminate:alpha-N-acetylneuraminyl-2,3-beta-D-galactoside alpha-2,8-N-acetylneuraminyltransferase
   alpha-N-Acetylneuraminyl-2,3-beta-D-galactosyl-R + CMP-N-acetyl-beta-neuraminate(2-) ⇌ alpha-N-Acetylneuraminyl-2,8-alpha-N-acetylneuraminyl-2,3-beta-D- galactosyl-R + CMP + H+  (cytosol)
   Genes: WCE_RS23740 or WP_000347226.1

3. Acylneuraminyl hydrolase
   N-acetylneuraminate + GT1b ⇌ GQ1 + H2O  (cytosol)
   Genes: WP_000871492.1

4. Acylneuraminyl hydrolase
   N-acetylneuraminate + D-galactosyl-N-acylsphingosine + H+ ⇌ N-Acetylneuraminyl-Galactosylceramide + H2O  (cytosol)
   Genes: WP_000871492.1

5. beta-L-galactose-1-phosphate phosphohydrolase
   D-galactopyranose 1-phosphate + H2O ⇌ L-Galactose + phosphate  (cytosol)
   Genes: WP_001298457.1

6. Dolichyl-beta-D-mannosyl-phosphate dolichylphosphohydrolase
   Dolichyl phosphate D-mannose, human liver homolog + 10 H2O ⇌ dolichyl phosphate(2-) + 10 H+ + 10 D-Mannose  (cytosol)
   Genes: WP_001329855.1

7. D-Galactosyl-N-acetyl-D-galactosaminyl-(N-acetylneuraminyl)-D- galactosyl-D-glucosylceramide galactohydrolase
   ganglioside GM1 + H2O ⇌ N-Acetyl-D-galactosaminyl-1,4-beta-N-acetylneuraminyl-2,3-alpha-D- galactosyl-1,4-beta-D-glucosylceramide + D-Galactose  (cytosol)
   Genes: WCE_RS24040 or WP_000177872.1

8. UDP-alpha-D-galactose:D-galactosyl-(1->4)-beta-D-glucosyl-R 3-beta-galactosyltransferase
   D-Galactosyl-1,4-beta-D-glucosyl-R + UDP-D-galactose(2-) ⇌ D-Galactosyl-1,3-beta-D-galactosyl-1,4-beta-D-glucosyl-R + H+ + UDP  (cytosol)
   Genes: WCE_RS00120 or WP_000139678.1

Genes: WP_000347226.1, WCE_RS23740, WP_000871492.1, WP_001298457.1, WP_001329855.1, WCE_RS24040, WP_000177872.1, WCE_RS00120, WP_000139678.1

Subsystem: N-glycan degradation